Polycyclic aromatic hydrocarbon degradation - Burkholderia sp. MS455
KEGG pathway buv00624
Organism: Burkholderia sp. MS455 (Prokaryotes > Bacteria > Betaproteobacteria > Burkholderia)
Genes are placed on KEGG's reference pathway by orthology. The organism may not use every step.
Only part of this genome's gene assignments is listed here.
Class: Metabolism > Xenobiotics biodegradation and metabolism

## Reactions
- 3,4-Dihydroxybenzoate => 3-Carboxy-cis,cis-muconate. 3,4-Dihydroxybenzoate + Oxygen <=> 3-Carboxy-cis,cis-muconate (R01631, EC 1.13.11.3). Catalysed by protocatechuate 3,4-dioxygenase, alpha subunit: pcaG (FPJ27_10195); protocatechuate 3,4-dioxygenase, beta subunit: pcaH (FPJ27_10200).
